AGORA2 Clostridioides mangenotii TR: Pyrimidine catabolism
Organism: Clostridioides mangenotii TR
15 reactions and 13 genes.

- cytosine + H2O + H+ -> Ammonium + uracil in the cytosol. Cytosine Deaminase (EC 3.5.4.1), encoded by T473_RS0101615.
- phosphate + Uridine <-> alpha-D-Ribose 1-phosphate + uracil in the cytosol. Pyrimidine-Nucleoside Phosphorylase (Uracil) (EC 2.4.2.2, 2.4.2.3), encoded by T473_RS0104120.
- cytosine + alpha-D-Ribose 1-phosphate <-> Cytidine + phosphate in the cytosol. pyrimidine nucleoside phosphorylase cytosine (EC 2.4.2.2), encoded by T473_RS0104120.
- Cytidine + H2O + H+ -> Ammonium + Uridine in the cytosol. Cytidine Deaminase (EC 3.5.4.5), encoded by T473_RS0102195.
- dCMP + H2O + H+ <-> dUMP + Ammonium in the cytosol. DCMP Deaminase (EC 3.5.4.12), encoded by T473_RS0106590.
- Deoxycytidine + H2O + H+ -> Deoxyuridine + Ammonium in the cytosol. Deoxycytidine Deaminase (EC 3.5.4.5), encoded by T473_RS0102195.
- 5,6-dihydrouracil + H2O -> N-carbamoyl-beta-alaninate + H+ in the cytosol. Dihydropyrimidinase (5, 6-Dihydrouracil) (EC 3.5.2.2), encoded by T473_RS0100700 or T473_RS0109580 or T473_RS0110935.
- N-carbamoyl-beta-alaninate + H2O + 2 H+ -> beta-alanine + CO2 + Ammonium in the cytosol. B-Ureidopropionase (EC 3.5.1.6), encoded by T473_RS0110930.
- 5,6-dihydrothymine + H2O -> 3-Ureidoisobutyrate + H+ in the cytosol. Dihydropyrimidinase (Dihydrothymine) (EC 3.5.2.2), encoded by T473_RS0100700 or T473_RS0110935 or T473_RS0109580.
- 3-Ureidoisobutyrate + H2O + 2 H+ -> D-3-Amino-isobutanoate + CO2 + Ammonium in the cytosol. Beta-Ureidopropionase (D-3-Amino-Isobutanoate Forming), encoded by T473_RS0110930.
- 5,6-dihydrothymine + NADP+ <-> H+ + NADPH + Thymine in the cytosol. Dihydrothymin Dehydrogenase (NADP) (EC 1.3.1.2), encoded by T473_RS0110925.
- 5,6-dihydrouracil + NADP+ -> H+ + NADPH + uracil in the cytosol. dihydrouracil dehydrogenase (NADP) irreversible, encoded by T473_RS0110925.
- dUTP + H2O -> dUMP + H+ + Diphosphate in the cytosol. DUTP Diphosphatase (EC 3.6.1.-, 3.6.1.23, 3.6.1.9), encoded by T473_RS0102115 or T473_RS0114485 or T473_RS0115240.
- 5-Methylcytosine + H2O + H+ -> Ammonium + Thymine in the cytosol. 5-Methylcytosine aminohydrolase (EC 3.5.4.1), encoded by T473_RS0101615.
- H2O + P1,P4-Bis(5-uridyl) tetraphosphate; UppppU <-> 2 H+ + UMP + UTP in the cytosol. P1,P4-Bis(5-nucleosyl)-tetraphosphate nucleotidohydrolase (EC 3.6.1.17), encoded by T473_RS0102245.